KBase model GCF_000215105.1: Oxidative Phosphorylation
Organism: Isoptericola variabilis 225
9 reactions and 19 genes.
The model file names no subsystems; reactions are grouped by the subsystem or pathway that their identifiers have in BiGG, VMH, KEGG or MetaCyc, so a group may be only a fragment of its pathway.

- 2 H+ [cytosol] + H2 [cytosol] + Ubiquinone-8 [cytosol] => 2 H+ [extracellular space] + Ubiquinol-8 [cytosol]. hydrogenase (ubiquinone-8: 2 protons) (EC 1.18.99.1), encoded by ISOVA_RS10450.
- FADH2 + Ubiquinone-8 => FAD + H+ + Ubiquinol-8 in the cytosol. succinate dehyrdogenase, encoded by (ISOVA_RS04820 and ISOVA_RS04815 and ISOVA_RS08480 and ISOVA_RS08475) or ISOVA_RS04830 or ISOVA_RS04825.
- NADH + H+ + 2-Demethylmenaquinone 8 => NAD + 2-Demethylmenaquinol 8 in the cytosol. quinone reductase (EC 1.6.5.2, 1.6.5.3), encoded by ISOVA_RS01050 and ISOVA_RS01090 and ISOVA_RS12540 and ISOVA_RS01045.
- NADH [cytosol] + NADP [cytosol] + 2 H+ [extracellular space] <=> NAD [cytosol] + NADPH [cytosol] + 2 H+ [cytosol]. NAD(P) transhydrogenase (EC 1.6.1.1), encoded by ISOVA_RS10205 and ISOVA_RS10200.
- L-Lactate + Ubiquinone-8 => Pyruvate + Ubiquinol-8 in the cytosol. lactate oxidation (EC 1.1.2.3), encoded by ISOVA_RS06355.
- NADH + H+ + Menaquinone 8 => NAD + Menaquinol 8 in the cytosol. NADH dehydrogenase (menaquinone-8 & 0 protons) (EC 1.6.5.3), encoded by ISOVA_RS01045 and ISOVA_RS01050 and ISOVA_RS01090 and ISOVA_RS12540.
- 2 H+ [cytosol] + Nitrate [cytosol] + Menaquinol 8 [cytosol] <=> H2O [cytosol] + 2 H+ [extracellular space] + Nitrite [cytosol] + Menaquinone 8 [cytosol]. Nitrate reductase (Menaquinol-8), encoded by ISOVA_RS11215 and ISOVA_RS11205.
- L-Lactate + Menaquinone 8 => Pyruvate + Menaquinol 8 in the cytosol. L-Lactate dehydrogenase (menaquinone) (EC 1.1.2.3), encoded by ISOVA_RS06355.
- 0.5 O2 [cytosol] + 2 H+ [cytosol] + Menaquinol 8 [cytosol] => H2O [cytosol] + 2 H+ [extracellular space] + Menaquinone 8 [cytosol]. cytochrome oxidase bd (menaquinol-8: 2 protons), encoded by ISOVA_RS09205 or ISOVA_RS10450 or ISOVA_RS09200 or ISOVA_RS10455 or ISOVA_RS04830.

Genes: ISOVA_RS10450, ISOVA_RS04820, ISOVA_RS04815, ISOVA_RS08480, ISOVA_RS08475, ISOVA_RS04830, ISOVA_RS04825, ISOVA_RS01045, ISOVA_RS01050, ISOVA_RS01090, ISOVA_RS12540, ISOVA_RS10205, ISOVA_RS10200, ISOVA_RS06355, ISOVA_RS11215, ISOVA_RS11205, ISOVA_RS09205, ISOVA_RS09200, ISOVA_RS10455